2016_01_15_wt_biomass_reduction (marichards/methanococcus): Polyprenyl Diphosphate Biosynthesis
Organism: an organism or community that the file does not name
4 reactions and 1 gene.

- Isopentenyldiphosphate + Geranylgeranyl diphosphate -> PPi + pendp in the cytosol. GGTT (EC 2.5.1.81), encoded by mmp0045.
- Isopentenyldiphosphate + pendp -> PPi + all-trans-Hexaprenyl diphosphate in the cytosol. PPTT (EC 2.5.1.33), encoded by mmp0045.
- Isopentenyldiphosphate + all-trans-Hexaprenyl diphosphate <-> PPi + all-trans-Heptaprenyl diphosphate in the cytosol. trans-hexaprenyltranstransferase (EC 2.5.1.30), encoded by mmp0045.
- Isopentenyldiphosphate + all-trans-Heptaprenyl diphosphate -> PPi + Farnesylfarnesylgeraniol in the cytosol. rxn12008 (EC 2.5.1.-), encoded by mmp0045.